Sulfur metabolism in Flavobacterium johnsoniae (strain ATCC 17061 / DSM 2064 / UW101)
Subsystem of Path2Models BMID000000140637, a genome-scale metabolic model of Flavobacterium johnsoniae (strain ATCC 17061 / DSM 2064 / UW101). It holds 12 reactions and 21 genes.
The model assigns no subsystems; reactions are grouped by the KEGG pathway of their KEGG reaction, so a group may be only a fragment of its pathway. Arrows are two-way because the pipeline did not curate directions.

1. O3-acetyl-L-serine:hydrogen-sulfide 2-amino-2-carboxyethyltransferase (MNXR30965_i), EC 2.5.1.47, 2.5.1.49, 2.5.1.65, 4.2.99.8
   acetate + L-cysteine zwitterion <-> O-acetyl-L-serine zwitterion + hydrogen sulfide  (intracellular)
   Genes: cysM [Fjoh_2504] or cysK [Fjoh_4653] or MetaCyc_GIXN_4729_MONOMER or MetaCyc_GIXN_1521_MONOMER or MetaCyc_GIXN_2561_MONOMER

2. acetyl-CoA:L-serine O-acetyltransferase (MNXR4808_i), EC 2.3.1.30
   CoA + O-acetyl-L-serine zwitterion <-> acetyl-CoA(4-) + L-serine  (intracellular)
   Genes: FJOH_RS01570 [Fjoh_0294] or epsC [Fjoh_2505] or MetaCyc_GIXN_2562_MONOMER

3. O4-succinyl-L-homoserine:hydrogen sulfide S-(3-amino-3-carboxypropyl)transferase (MNXR32404_i), EC 2.5.1.-, 2.5.1.48, 4.2.99.9
   O-succinyl-L-homoserinate(1-) + hydrogen sulfide <-> homocysteine zwitterion + succinate(2-)  (intracellular)
   Genes: FJOH_RS07775 [Fjoh_1496]

4. Hydrogen-sulfide:ferredoxin oxidoreductase (MNXR56739_i), EC 1.8.7.1
   8 H(+) + 3 reduced ferredoxin + HSO(3)(-) <-> 3 oxidized ferredoxin + 3 H2O + hydrogen sulfide  (intracellular)
   Genes: FJOH_RS07815 [Fjoh_1504] or FJOH_RS21035 [Fjoh_4069] or MetaCyc_GIXN_1534_MONOMER

5. hydrogen-sulfide:NADP+ oxidoreductase (MNXR32737_i), EC 1.8.1.2, 1.8.2.2
   3 H2O + 3 NADP(+) + hydrogen sulfide <-> 3 H(+) + 3 NADPH + HSO(3)(-)  (intracellular)
   Genes: FJOH_RS21035 [Fjoh_4069] or FJOH_RS07815 [Fjoh_1504] or MetaCyc_GIXN_1534_MONOMER

6. adenosine 3',5'-bisphosphate,sulfite:oxidized-thioredoxin oxidoreductase (3'-phosphoadenosine-5'-phosphosulfate -forming) (MNXR4102_i), EC 1.8.4.8
   H(+) + thioredoxin disulfide + adenosine 3',5'-bisphosphate + HSO(3)(-) <-> thioredoxin + 3'-phosphoadenosine-5'-phosphosulfate  (intracellular)
   Genes: FJOH_RS07800 [Fjoh_1501] or MetaCyc_GIXN_3078_MONOMER or MetaCyc_GIXN_1531_MONOMER

7. ATP:adenylylsulfate 3'-phosphotransferase (MNXR513_i), EC 2.7.1.25
   H(+) + 3'-phosphoadenosine-5'-phosphosulfate + ADP <-> adenosine 5'-phosphosulfate + ATP  (intracellular)
   Genes: cysC [Fjoh_5012] or MetaCyc_GIXN_5093_MONOMER

8. ATP:sulfate adenylyltransferase (MNXR4764_i), EC 2.7.7.4
   H(+) + ATP + sulfate <-> diphosphate(3-) + adenosine 5'-phosphosulfate  (intracellular)
   Genes: cysD [Fjoh_1502] or FJOH_RS07810 [Fjoh_1503] or MetaCyc_GIXN_1532_MONOMER or MetaCyc_GIXN_1533_MONOMER

9. 3'-Phospho-5'-adenylyl sulfate 3'-phosphohydrolase (MNXR966_i), EC 3.1.3.7
   H2O + 3'-phosphoadenosine-5'-phosphosulfate <-> adenosine 5'-phosphosulfate + phosphate  (intracellular)
   Genes: cysC [Fjoh_5012]

10. ADP:sulfate adenylyltransferase (MNXR4859_i), EC 2.7.7.5
   H(+) + sulfate + ADP <-> adenosine 5'-phosphosulfate + phosphate  (intracellular)
   Genes: cysD [Fjoh_1502] or FJOH_RS07810 [Fjoh_1503]

11. Adenylylsulfate sulfohydrolase (MNXR5457_i), EC 3.6.2.1
   H2O + adenosine 5'-phosphosulfate <-> 2 H(+) + AMP + sulfate  (intracellular)
   Genes: cysD [Fjoh_1502] or FJOH_RS07810 [Fjoh_1503]

12. hydrogen-sulfide:acceptor oxidoreductase (MNXR56720_i), EC 1.8.99.1
   3 H2O + hydrogen sulfide + an oxidized electron acceptor <-> 6 H(+) + AH2 + HSO(3)(-)  (intracellular)
   Genes: FJOH_RS07815 [Fjoh_1504] or FJOH_RS21035 [Fjoh_4069]